Pathway: Pantothenate and CoA biosynthesis - Blochmannia endosymbiont of Camponotus modoc
KEGG pathway bem00770
Organism: Blochmannia endosymbiont of Camponotus modoc (Prokaryotes > Bacteria > Enterobacteria > Blochmanniella)
Projected from a reference pathway through KEGG orthologs, so not all of it need apply to this organism.
Class: Metabolism > Metabolism of cofactors and vitamins

## Coenzyme A biosynthesis, pantothenate => CoA (module M00120, complete in this genome)
1. Pantothenate => D-4'-Phosphopantothenate. ATP + Pantothenate <=> ADP + D-4'-Phosphopantothenate (R03018, EC 2.7.1.33). Catalysed by type I pantothenate kinase: coaA (M9396_01510).
2. D-4'-Phosphopantothenate => (R)-4'-Phosphopantothenoyl-L-cysteine. CTP + D-4'-Phosphopantothenate + L-Cysteine <=> CMP + Diphosphate + (R)-4'-Phosphopantothenoyl-L-cysteine (R04231, EC 6.3.2.5). Catalysed by phosphopantothenoylcysteine decarboxylase / phosphopantothenate---cysteine ligase: coaBC (M9396_02565).
3. (R)-4'-Phosphopantothenoyl-L-cysteine => Pantetheine 4'-phosphate. (R)-4'-Phosphopantothenoyl-L-cysteine <=> Pantetheine 4'-phosphate + CO2 (R03269, EC 4.1.1.36). Catalysed by phosphopantothenoylcysteine decarboxylase / phosphopantothenate---cysteine ligase: coaBC.
4. Pantetheine 4'-phosphate <=> Dephospho-CoA. ATP + Pantetheine 4'-phosphate <=> Diphosphate + Dephospho-CoA (R03035, EC 2.7.7.3). Catalysed by pantetheine-phosphate adenylyltransferase: coaD (M9396_02580).
5. Dephospho-CoA => CoA. ATP + Dephospho-CoA <=> ADP + CoA (R00130, EC 2.7.1.24). Catalysed by dephospho-CoA kinase: coaE (M9396_01700).

## Further reactions
- L-Valine <=> 3-Methyl-2-oxobutanoic acid. L-Valine + 2-Oxoglutarate <=> 3-Methyl-2-oxobutanoic acid + L-Glutamate (R01214, EC 2.6.1.42). Catalysed by branched-chain amino acid aminotransferase: M9396_02690.
- CoA + Apo-[acyl-carrier protein] => Acyl-carrier protein + Adenosine 3',5'-bisphosphate. CoA + Apo-[acyl-carrier protein] <=> Adenosine 3',5'-bisphosphate + Acyl-carrier protein (R01625, EC 2.7.8.7). Catalysed by holo-[acyl-carrier protein] synthase: acpS (M9396_02980).
- Pyruvate => (S)-2-Acetolactate. (S)-2-Acetolactate + CO2 <=> 2 Pyruvate (R00226, EC 2.2.1.6). Catalysed by acetolactate synthase I/II/III large subunit: ilvG (M9396_02680); acetolactate synthase II small subunit: ilvM (M9396_02685).
- (S)-2-Acetolactate => (R)-2,3-Dihydroxy-3-methylbutanoate. (R)-2,3-Dihydroxy-3-methylbutanoate + NADP+ <=> (S)-2-Acetolactate + NADPH + H+ (R04439, EC 1.1.1.86). Catalysed by ketol-acid reductoisomerase: ilvC (M9396_02705).
- (R)-2,3-Dihydroxy-3-methylbutanoate => 3-Methyl-2-oxobutanoic acid. (R)-2,3-Dihydroxy-3-methylbutanoate <=> 3-Methyl-2-oxobutanoic acid + H2O (R04441, EC 4.2.1.9). Catalysed by dihydroxy-acid dehydratase: ilvD (M9396_02695).
- Pantetheine => Pantetheine 4'-phosphate. ATP + Pantetheine <=> ADP + Pantetheine 4'-phosphate (R02971, EC 2.7.1.33). Catalysed by type I pantothenate kinase: coaA.
- N-((R)-Pantothenoyl)-L-cysteine => (R)-4'-Phosphopantothenoyl-L-cysteine. ATP + N-((R)-Pantothenoyl)-L-cysteine <=> ADP + (R)-4'-Phosphopantothenoyl-L-cysteine (R04391, EC 2.7.1.33). Catalysed by type I pantothenate kinase: coaA.

## Modules complete in this genome
- Valine/isoleucine biosynthesis, pyruvate => valine / 2-oxobutanoate => isoleucine (M00019)
- Coenzyme A biosynthesis, pantothenate => CoA (M00120)
